AGORA2 Campylobacter coli H56: Geraniol degradation
Organism: Campylobacter coli H56
3 reactions and 4 genes.

reaction | equation | compartment | EC | gene rule | PMID
GNLCOSL: geranoyl-CoA:carbon-dioxide ligase (ADP-forming) | ATP + cis-Geranyl-CoA + Bicarbonate ⇌ ADP + proton + Isohexenyl-glutaconyl-CoA + hydrogenphosphate | cytosol | - | CCO96_RS02285 | -
GRNLOR: geranial:NAD+ oxidoreductase | Water + Nicotinamide adenine dinucleotide + trans-Citral ⇌ Geranic acid + 2 proton + Nicotinamide adenine dinucleotide - reduced | cytosol | - | WP_002783302.1 or CCO96_RS01690 | -
HMHOR: 3-hydroxy-5-methylhex-4-enoyl-CoA:NAD+ oxidoreductase | 3-Hydroxy-5-methylhex-4-enoyl-CoA + Nicotinamide adenine dinucleotide ⇌ 5-Methyl-3-oxo-4-hexenoyl-CoA + proton + Nicotinamide adenine dinucleotide - reduced | cytosol | - | WP_002792712.1 | -